One subsystem of mergedModel (LewisLabUCSD/celegans_reconciliation), a genome-scale metabolic model of Caenorhabditis elegans: 17 reactions and 25 genes.

1. Arachidonate:oxygen 5-oxidoreductase
   O2 + arachidonic acid → 5-Hydroperoxy-6-trans-8,11,14-cis-eicosatetraenoate  (cytosol)
   Genes: TBD
   Note: GENE_LIST:
Equation: [c] : arachd + o2 = 5HPET

2. Arachidonate 5-lipoxygenase
   5-Hydroperoxy-6-trans-8,11,14-cis-eicosatetraenoate → H2O + Leukotriene A4  (cytosol)
   Genes: TBD
   Note: GENE_LIST:
Equation: [c] : 5HPET = h2o + leuktrA4

3. (7E,9E,11Z,14Z)-(5S,6S)-5,6-Epoxyicosa-7,9,11,14-tetraenoate hydrolase
   H2O + Leukotriene A4 → Leukotriene B4  (cytosol)
   Genes: ltah-1.1 [WBGene00016589] or ltah-1.2 [WBGene00022610]
   Note: GENE_LIST: ZC416.6; C42C1.11
Equation: [c] : h2o + leuktrA4 = leuktrB4

4. leukotriene B4 p450
   H+ + Nicotinamide adenine dinucleotide phosphate - reduced + O2 + Leukotriene B4 → H2O + Nicotinamide adenine dinucleotide phosphate + w-hydroxyl leukotriene B4  (cytosol)
   Genes: cyp-29A4 [WBGene00007140] or cyp-32A1 [WBGene00016147] or cyp-32B1 [WBGene00021167]
   Note: GENE_LIST: cyp-32A1; cyp-32B1; cyp-29A4
Equation: [c] : h + leuktrB4 + nadph + o2 = h2o + leuktrB4woh + nadp

5. w-hydroxyl leukotriene B4 demand
   w-hydroxyl leukotriene B4 →  (cytosol)
   Genes: NA
   Note: GENE_LIST:
Equation: leuktrB4woh[c] =

6. Glutathione: 5-HPETE oxidoreductase
   2 Reduced glutathione + 5-Hydroperoxy-6-trans-8,11,14-cis-eicosatetraenoate → H2O + Oxidized glutathione + 5-Hydroxyeicosatetraenoate  (cytosol)
   Genes: gpx-1 [WBGene00009165] or gpx-2 [WBGene00011045] or gpx-3 [WBGene00007517] or gpx-4 [WBGene00022377] or gpx-5 [WBGene00007516] or gpx-7 [WBGene00019846] or gpx-8 [WBGene00018850]
   Note: GENE_LIST: gpx-8; gpx-5; gpx-4; gpx-7; gpx-1; gpx-3; gpx-2
Equation: [c] : (2) gthrd + 5HPET = gthox + 5HETE + h2o

7. 5-Hydroxyeicosatetraenoate demand
   5-Hydroxyeicosatetraenoate →  (cytosol)
   Genes: NA
   Note: GENE_LIST:
Equation: 5HETE[c] =

8. Arachidonic acid:oxygen 1-oxidoreductase
   H+ + Nicotinamide adenine dinucleotide phosphate - reduced + O2 + arachidonic acid → H2O + Nicotinamide adenine dinucleotide phosphate + 20-Hydroxyeicosatetraenoic acid  (cytosol)
   Genes: cyp-37A1 [WBGene00008499] or cyp-37B1 [WBGene00009226]
   Note: GENE_LIST: cyp-37B1; cyp-37A1
Equation: [c] : arachd + o2 + nadph + h = 20HETE + nadp + h2o

9. 20-Hydroxyeicosatetraenoic acid demand
   20-Hydroxyeicosatetraenoic acid →  (cytosol)
   Genes: NA
   Note: GENE_LIST:
Equation: 20HETE[c] =

10. aryl hydrocarbon hydroxylase
   H+ + Nicotinamide adenine dinucleotide phosphate - reduced + O2 + arachidonic acid → H2O + Nicotinamide adenine dinucleotide phosphate + 11,12-EET  (cytosol)
   Genes: cyp-35A1 [WBGene00015399] or cyp-35A2 [WBGene00015400] or cyp-35A4 [WBGene00016786] or cyp-35A5 [WBGene00019473]
   Note: GENE_LIST: cyp-35A4; cyp-35A5; cyp-35A2; cyp-35A1
Equation: [c] : o2 + arachd + nadph + h = h2o + nadp + eet

11. 11,12-EET hydrolase
   H2O + 11,12-EET ⇌ 11,12-DHET  (cytosol)
   Genes: ceeh-2 [WBGene00010628] or ceeh-1 [WBGene00019329]
   Note: GENE_LIST: ceeh-2; ceeh-1
Equation: [c] : eet + h2o = dhet

12. 11,12-DHET demand
   11,12-DHET →  (cytosol)
   Genes: NA
   Note: GENE_LIST:
Equation: dhet[c] =

13. Prostaglandin G/H synthase
   H+ + Nicotinamide adenine dinucleotide phosphate - reduced + 2 O2 + arachidonic acid → H2O + Nicotinamide adenine dinucleotide phosphate + prostaglandin-H2  (cytosol)
   Genes: TBD
   Note: GENE_LIST:
Equation: [c] : arachd + h + nadph + (2) o2 = h2o + nadp + prostgh2

14. (5Z,13E)-(15S)-9alpha,11alpha-epidioxy-15-hydroxyprosta-5,13- dienoate E-isomerase
   prostaglandin-H2 ⇌ prostaglandin E2  (cytosol)
   Genes: pges-2 [WBGene00011239] or daf-41 [WBGene00022599]
   Note: GENE_LIST: pges-2; ZC395.10
Equation: [c] : prostgh2 = prostge2

15. Prostaglandin E2 demand
   prostaglandin E2 →  (cytosol)
   Genes: NA
   Note: GENE_LIST:
Equation: prostge2[c] =

16. Prostaglandin-H2 D-isomerase (Precursor)
   prostaglandin-H2 ⇌ Prostaglandin D2  (cytosol)
   Genes: gst-11 [WBGene00001759]
   Note: GENE_LIST: gst-11
Equation: [c] : prostgh2 = prostgd2

17. Prostaglandin D2 demand
   Prostaglandin D2 →  (cytosol)
   Genes: NA
   Note: GENE_LIST:
Equation: prostgd2[c] =

Subsystem: Arachidonic acid metabolism